The Consensus Genome-Scale Metabolic Model of Yeast (hongzhonglu/digital_cell_course): Glycosylphosphatidylinositol (gpi)-anchor biosynthesis
Organism: Saccharomyces cerevisiae S288C
4 reactions and 5 genes.

1. acylation of GPI inositol at 2 position, GPI-anchor assembly, step 3 (r_0137), EC 2.3.-.-
   6-(alpha-D-glucosaminyl)-1-phosphatidyl-1D-myo-inositol + palmitoyl-CoA ⇌ 6-(alpha-D-glucosaminyl)-O-acyl-1-phosphatidyl-1D-myo-inositol + CoA  (endoplasmic reticulum)
   Genes: GWT1 [YJL091C]
   Evidence: PMID 12714589

2. GPI-anchor assembly, step 6 (r_0520), EC 2.-.-.-
   6-O-[alpha-D-mannosyl-(1->4)-alpha-D-glucosaminyl]-O-acyl-1-phosphatidyl-1D-myo-inositol + phosphatidylethanolamine backbone ⇌ 6-O-{2-O-[(2-aminoethyl)phosphoryl]-alpha-D-mannosyl-(1->4)-alpha-D-glucosaminyl}-O-acyl-1-phosphatidyl-1D-myo-inositol  (endoplasmic reticulum)
   Genes: MCD4 [YKL165C]
   Evidence: PMID 11102867

3. GPI-anchor assembly, step 8 (r_0522), EC 2.4.1.-
   6-O-{alpha-D-mannosyl-(1->6)-2-O-[(2-aminoethyl)phosphoryl]-alpha-D-mannosyl-(1->4)-alpha-D-glucosaminyl}-O-acyl-1-phosphatidyl-1D-myo-inositol + dolichyl D-mannosyl phosphate ⇌ 6-O-{alpha-D-mannosyl-(1->2)-alpha-D-mannosyl-(1->6)-2-O-[(2-aminoethyl)phosphoryl]-alpha-D-mannosyl-(1->4)-alpha-D-glucosaminyl}-O-acyl-1-phosphatidyl-1D-myo-inositol  (endoplasmic reticulum)
   Genes: GPI10 [YGL142C]
   Evidence: PMID 11102867

4. GPI-anchor assembly, step 9 (r_0523), EC 2.-.-.-
   6-O-{alpha-D-mannosyl-(1->2)-alpha-D-mannosyl-(1->6)-2-O-[(2-aminoethyl)phosphoryl]-alpha-D-mannosyl-(1->4)-alpha-D-glucosaminyl}-O-acyl-1-phosphatidyl-1D-myo-inositol + phosphatidylethanolamine backbone ⇌ 6-[6-(2-aminoethylphosphoryl)-alpha-mannosyl-(1->6)-2-(2-aminoethylphosphoryl)-alpha-mannosyl-(1->6)-alpha-2-(2-aminoethylphosphoryl)mannosyl-(1->4)-alpha-glucosaminyl]-O-acyl-1-phosphatidyl-1D-myo-inositol + diglyceride backbone  (endoplasmic reticulum)
   Genes: GPI11 [YDR302W] or GPI13 [YLL031C]
   Evidence: PMID 10793139